AGORA2 Enterococcus faecium E0688: Pentose phosphate pathway
Organism: Enterococcus faecium E0688
24 reactions and 22 genes.

- ATP + 2-deoxy-D-ribose -> 2-deoxy-D-ribose 5-phosphate(2-) + ADP + proton in the cytosol. Deoxyribokinase (EC 2.7.1.15), encoded by OGM_RS12590. Rhea 30874; KEGG R02750; MetaNetX MNXR97781.
- 2-deoxy-D-ribose 5-phosphate(2-) <-> Acetaldehyde + Glyceraldehyde 3-phosphate in the cytosol. 2-Deoxy-D-ribose-5-phosphate acetaldehyde-lyase (EC 4.1.2.4), encoded by OGM_RS10850. MetaNetX MNXR50871.
- Glyceraldehyde 3-phosphate + Sedoheptulose 7-phosphate <-> D-Erythrose 4-phosphate + D-Fructose 6-phosphate in the cytosol. Transaldolase (EC 2.2.1.2), encoded by 1138887.3.268_41.peg. KEGG R01827; MetaNetX MNXR104715.
- Sedoheptulose 1,7-bisphosphate <-> Dihydroxyacetone phosphate + D-Erythrose 4-phosphate in the cytosol. Sedoheptulose 1,7-bisphosphate D-glyceraldehyde-3-phosphate-lyase (EC 4.1.2.13), encoded by OGM_RS10415 or OGM_RS12200. MetaNetX MNXR2186.
- D-Erythrose 4-phosphate + D-xylulose 5-phosphate(2-) <-> D-Fructose 6-phosphate + Glyceraldehyde 3-phosphate in the cytosol. Transketolase (EC 2.2.1.1), encoded by 1138887.3.60_42.peg. KEGG R01830; MetaNetX MNXR104869.
- alpha-D-Ribose 5-phosphate + D-xylulose 5-phosphate(2-) <-> Glyceraldehyde 3-phosphate + Sedoheptulose 7-phosphate in the cytosol. Transketolase (EC 2.2.1.1), encoded by 1138887.3.60_42.peg. MetaNetX MNXR104868.
- ATP + Sedoheptulose 7-phosphate -> ADP + proton + Sedoheptulose 1,7-bisphosphate in the cytosol. ATPSedoheptulose 7-phosphate 1-phosphotransferase (EC 2.7.1.11), encoded by OGM_RS09320. MetaNetX MNXR4174.
- 2-Deoxy-D-ribose 1-phosphate <-> 2-deoxy-D-ribose 5-phosphate(2-) in the cytosol. 2-Deoxy-D-Ribose 1-Phosphate 1, 5-Phosphomutase Ec:5.4.2.7, encoded by OGM_RS10880. MetaNetX MNXR4396.
- beta-D-glucose 6-phosphate + Nicotinamide adenine dinucleotide phosphate <-> 6-phospho-D-glucono-1,5-lactone + proton + Nicotinamide adenine dinucleotide phosphate - reduced in the cytosol. beta-D-Glucose-6-phosphateNADP+ 1-oxoreductase (EC 1.1.1.49), encoded by 1138887.3.1363_46.peg. MetaNetX MNXR2456.
- 6-phospho-D-glucono-1,5-lactone + Water -> 6-Phospho-D-gluconate + proton in the cytosol. 6-Phosphogluconolactonase (EC 3.1.1.31), encoded by 1138887.3.2086_32.peg. Rhea 12559; KEGG R02035; MetaNetX MNXR102539.
- 6-Phospho-D-gluconate + Nicotinamide adenine dinucleotide phosphate -> Carbon dioxide + Nicotinamide adenine dinucleotide phosphate - reduced + D-ribulose 5-phosphate(2-) in the cytosol. Phosphogluconate Dehydrogenase (EC 1.1.1.351, 1.1.1.44), encoded by 1138887.3.1227_18.peg or 1138887.3.255_18.peg. Rhea 10119; KEGG R01528; MetaNetX MNXR100389.
- D-ribulose 5-phosphate(2-) <-> D-xylulose 5-phosphate(2-) in the cytosol. Ribulose 5-Phosphate 3-Epimerase (EC 5.1.3.1), encoded by OGM_RS14185. KEGG R01529; MetaNetX MNXR104083.
- hydrogenphosphate + D-xylulose 5-phosphate(2-) -> Acetyl phosphate + Glyceraldehyde 3-phosphate + Water in the cytosol. D-Xylulose 5-phosphate D-glyceraldehyde-3-phosphate-lyase (EC 4.1.2.22), encoded by OGM_RS05410. MetaNetX MNXR79509.
- alpha-D-Ribose 5-phosphate <-> D-ribulose 5-phosphate(2-) in the cytosol. Ribose-5-Phosphate Isomerase (EC 5.3.1.6), encoded by 1138887.3.1550_39.peg. MetaNetX MNXR104084.
- D-Glucose 6-phosphate + Nicotinamide adenine dinucleotide phosphate -> 6-phospho-D-glucono-1,5-lactone + proton + Nicotinamide adenine dinucleotide phosphate - reduced in the cytosol. glucose 6-phosphate dehydrogenase, encoded by 1138887.3.1363_46.peg.
- ATP + D-gluconate -> 6-Phospho-D-gluconate + ADP + proton in the cytosol. gluconokinase (EC 2.7.1.12), encoded by OGM_RS14600. Rhea 19436; KEGG R01737; MetaNetX MNXR100390.
- beta D-glucose + Nicotinamide adenine dinucleotide <-> Gluconolactone + proton + Nicotinamide adenine dinucleotide - reduced in the cytosol. beta-D-Glucose:NAD+ 1-oxoreductase (EC 1.1.1.47), encoded by 1138887.3.235_16.peg or 1138887.3.433_16.peg. MetaNetX MNXR14840.
- beta D-glucose + Nicotinamide adenine dinucleotide phosphate <-> Gluconolactone + proton + Nicotinamide adenine dinucleotide phosphate - reduced in the cytosol. beta-D-Glucose:NADP+ 1-oxoreductase (EC 1.1.1.47), encoded by 1138887.3.235_16.peg or 1138887.3.433_16.peg. MetaNetX MNXR6068.
- alpha-D-Ribose 1-phosphate <-> alpha-D-Ribose 5-phosphate in the cytosol. Phosphopentomutase (EC 5.4.2.-, 5.4.2.2, 5.4.2.7), encoded by OGM_RS10880. MetaNetX MNXR103115.
- ATP + alpha-D-Ribose 5-phosphate <-> AMP + proton + 5-Phospho-alpha-D-ribose 1-diphosphate in the cytosol. Phosphoribosylpyrophosphate Synthetase (EC 2.7.6.1), encoded by OGM_RS07795 or OGM_RS14265. MetaNetX MNXR103215.
- ATP + D-ribose -> ADP + proton + alpha-D-Ribose 5-phosphate in the cytosol. Ribokinase (EC 2.7.1.15), encoded by OGM_RS12590. MetaNetX MNXR103431.
- ATP + D-ribulose -> ADP + proton + D-ribulose 5-phosphate(2-) in the cytosol. D-Ribulokinase (EC 2.7.1.47), encoded by OGM_RS13405.
- ATP + L-Ribulose -> ADP + proton + L-Ribulose 5-phosphate in the cytosol. L-ribulokinase (L-ribulose) (EC 2.7.1.16), encoded by OGM_RS13405. MetaNetX MNXR5448.
- ATP + D-xylulose -> ADP + proton + D-xylulose 5-phosphate(2-) in the cytosol. Xylulokinase (EC 2.7.1.17), encoded by OGM_RS14515. KEGG R01639; MetaNetX MNXR105255.